L-aspartate degradation II in an organism or community that the file does not name
Subsystem of filtered-Reactions.tbl (DriesClose/Validation-PaRMMoSaHN), a genome-scale metabolic model of an organism or community that the file does not name. It holds 7 reactions and 3 genes.

reaction | equation | compartment | EC | gene rule | PMID
L-Aspartate:2-oxoglutarate aminotransferase | 2-Oxoglutarate + L-Aspartate ⇌ L-Glutamate + Oxaloacetate | cytosol | 2.6.1.1 | BCPNCO_02110 or BCPNCO_09390 | -
L-Phenylalanine:2-oxoglutarate aminotransferase | 2-Oxoglutarate + L-Phenylalanine ⇌ L-Glutamate + Phenylpyruvate | cytosol | 2.6.1.1, 2.6.1.57, 2.6.1.27 | BCPNCO_02110 or BCPNCO_08855 or BCPNCO_09390 | -
L-Tyrosine:2-oxoglutarate aminotransferase | 2-Oxoglutarate + L-Tyrosine ⇌ L-Glutamate + p-hydroxyphenylpyruvate | cytosol | 2.6.1.1 | BCPNCO_02110 or BCPNCO_08855 or BCPNCO_09390 | -
L-Cysteine:2-oxoglutarate aminotransferase | 2-Oxoglutarate + L-Cysteine ⇌ L-Glutamate + Mercaptopyruvate | cytosol | 2.6.1.1 | BCPNCO_02110 or BCPNCO_09390 | -
L-Cysteate:2-oxoglutarate aminotransferase | 2-Oxoglutarate + L-Cysteate ⇌ L-Glutamate + 3-Sulfopyruvate | cytosol | 2.6.1.1 | BCPNCO_02110 or BCPNCO_09390 | -
3-Sulfino-L-alanine:2-oxoglutarate aminotransferase | 2-Oxoglutarate + 3-Sulfinoalanine ⇌ L-Glutamate + 3-Sulfinopyruvate | cytosol | 2.6.1.1 | BCPNCO_02110 or BCPNCO_09390 | -
L-erythro-4-Hydroxyglutamate:2-oxoglutarate aminotransferase | 2-Oxoglutarate + (2S,4R)-2-amino-4-hydroxypentanedioate ⇌ L-Glutamate + (2R)-2-hydroxy-4-oxopentanedioate | cytosol | 2.6.1.1 | BCPNCO_02110 or BCPNCO_09390 | -

Genes: BCPNCO_02110, BCPNCO_09390, BCPNCO_08855